KBase model GCF_000203855.3: genome-scale metabolic model of Lactiplantibacillus plantarum WCFS1

The model has 1142 reactions, 1038 metabolites and 797 genes. Metabolites by compartment: cytosol 931, extracellular space 107.
The model file names no subsystems; reactions are grouped by the subsystem or pathway that their identifiers have in BiGG, VMH, KEGG or MetaCyc, so a group may be only a fragment of its pathway.

Subsystems (reactions, genes):
- Reactions with no subsystem: 244, 203
- Exchange and demand reactions: 109, 0
- Glycerophospholipid metabolism: 86, 16
- Transport: 68, 66
- Pyrimidine metabolism: 49, 35
- Purine metabolism: 46, 44
- Transport, Inner Membrane: 39, 84
- Fatty acid biosynthesis: 28, 13
- Glycolysis / Gluconeogenesis: 21, 42
- Glycine, serine and threonine metabolism: 20, 22
- Phenylalanine, tyrosine and tryptophan biosynthesis: 18, 18
- Porphyrin and chlorophyll metabolism: 18, 4
- Cysteine and methionine metabolism: 17, 14
- Arginine and proline metabolism: 16, 13
- Amino sugar and nucleotide sugar metabolism: 14, 19
- Pentose phosphate pathway: 13, 24
- Alanine, aspartate and glutamate metabolism: 12, 20
- Ubiquinone and other terpenoid-quinone biosynthesis: 12, 9
- Folate biosynthesis: 11, 6
- Pantothenate and CoA biosynthesis: 11, 7
- Histidine metabolism: 11, 12
- Terpenoid backbone biosynthesis: 11, 11
- Galactose metabolism: 11, 17
- Oxidative Phosphorylation: 10, 15
- Starch and sucrose metabolism: 9, 14
- Pentose and glucuronate interconversions: 9, 9
- Riboflavin metabolism: 9, 5
- Lysine biosynthesis: 9, 5
- Vitamin B6 metabolism: 9, 5
- Inorganic Ion Transport and Metabolism: 8, 15
- Alternate Carbon Metabolism: 8, 20
- One carbon pool by folate: 8, 6
- Pyruvate metabolism: 8, 20
- Glyoxylate and dicarboxylate metabolism: 8, 8
- Valine, leucine and isoleucine degradation: 8, 1
- Nicotinate and nicotinamide metabolism: 8, 6
- Peptidoglycan biosynthesis: 7, 4
- Streptomycin biosynthesis: 7, 7
- Thiamine metabolism: 7, 5
- Fructose and mannose metabolism: 6, 8
- Glutathione metabolism: 4, 5
- Glycerolipid metabolism: 4, 9
- Ascorbate and aldarate metabolism: 4, 0
- Carotenoid biosynthesis: 3, 1
- Phenylalanine metabolism: 3, 4
- Tyrosine metabolism: 3, 3
- Transport, Vacuolar: 3, 2
- Inositol phosphate metabolism: 3, 2
- Carbon fixation in photosynthetic organisms: 3, 8
- Propanoate metabolism: 3, 6
- D-Glutamine and D-glutamate metabolism: 3, 3
- Transport, extracellular: 3, 2
- Citrate cycle (TCA cycle): 3, 1
- Cofactor and Prosthetic Group Biosynthesis: 3, 3
- beta-Alanine metabolism: 3, 2
- Methane metabolism: 2, 2
- Taurine and hypotaurine metabolism: 2, 4
- Phosphonate and phosphinate metabolism: 2, 2
- Transport, Outer Membrane Porin: 2, 2
- superpathway of chorismate metabolism: 2, 1
- Citric Acid Cycle: 2, 6
- D-Alanine metabolism: 2, 1
- aerobic respiration I (cytochrome c): 2, 8
- Benzoate degradation: 2, 2
- long-chain fatty acid activation: 2, 1
- Valine, leucine and isoleucine biosynthesis: 2, 0
- Valine, leucine, and isoleucine metabolism: 2, 0
- Biosynthesis of siderophore group nonribosomal peptides: 1, 1
- S-adenosyl-L-methionine cycle I: 1, 1
- (aminomethyl)phosphonate degradation: 1, 1
- Methionine Metabolism: 1, 1
- Purine and Pyrimidine Biosynthesis: 1, 1
- poly(ribitol phosphate) wall teichoic acid biosynthesis I (B. subtilis): 1, 1
- glycerol degradation I: 1, 5
- Teichoic acid biosynthesis: 1, 3
- superpathway of phospholipid biosynthesis I (bacteria): 1, 2
- Peptidoglycan Metabolism: 1, 1
- Aminobenzoate degradation: 1, 1
- Synthesis and degradation of ketone bodies: 1, 1
- 1,3-propanediol biosynthesis (engineered): 1, 1
- Lipoic acid metabolism: 1, 2
- Lysine degradation: 1, 0
- Nitrogen metabolism: 1, 1
- Oxidoreduction of electron transfer metabolites: 1, 1
- rubber biosynthesis: 1, 1
- L-lysine biosynthesis V: 1, 1
- glycerol degradation V: 1, 4
- heterolactic fermentation: 1, 2
- ATP biosynthesis: 1, 5
- Carbohydrates and related molecules: 1, 10
- Butanoate metabolism: 1, 1
- superpathway of methylglyoxal degradation: 1, 2
- trehalose degradation III: 1, 1
- ophiobolin F biosynthesis: 1, 3
- enterobacterial common antigen biosynthesis: 1, 1
- Quinone Biosynthesis: 1, 3
- L-methionine salvage from L-homocysteine: 1, 1
- Methionine and cysteine metabolism: 1, 1
- Carbon fixation pathways in prokaryotes: 1, 6
- Channel-type facilitator: 1, 2
- Styrene degradation: 1, 1
- Nucleotide Metabolism: 1, 1
- arsenic detoxification (mammals): 1, 1
- superpathway of histidine, purine, and pyrimidine biosynthesis: 1, 1
- Tryptophan metabolism: 1, 1
- sedoheptulose bisphosphate bypass: 1, 1
- pentose phosphate pathway (oxidative branch) I: 1, 1
- Transport, periplasmatic: 1, 13
- Fatty acid activation: 1, 1
- Fatty acid synthesis: 1, 0
- Fatty Acid Degradation: 1, 0
- Cofactor Metabolism: 1, 0
- L-lysine biosynthesis I: 1, 0
- superpathway of branched chain amino acid biosynthesis: 1, 0

Biomass reaction GramPositiveBiomass auto biomass: 41.2914 ATP + 0.00793966 NAD + 0.00793966 NADP + 0.00793966 CoA + 0.00793966 FAD + 0.00793966 Pyridoxal phosphate + 0.00793966 S-Adenosyl-L-methionine + 0.261005 L-Glutamate + 0.00793966 Heme + 0.00793966 Mn2+ + 0.409331 Glycine + 0.00793966 Zn2+ + 0.267561 L-Alanine + 0.0424026 GTP + 0.323695 L-Lysine + 0.148326 L-Aspartate + 0.00793966 GSH + 0.00793966 Sulfate + 0.193398 L-Arginine + 0.0261242 CTP + 0.261005 L-Glutamine + 0.216753 L-Serine + 0.00793966 TPP + 0.00793966 Cu2+ + 0.113498 L-Methionine + 0.0282247 UTP + 0.00793966 Ca2+ + 0.0544956 L-Tryptophan + 0.176189 L-Phenylalanine + 41.257 H+ + 0.11104 L-Tyrosine + 0.056954 L-Cysteine + 0.00793966 Tetrahydrofolate + 0.00793966 Cl- + 0.34746 L-Leucine + 0.0149425 dATP + 0.00793966 Putrescine + 0.0819482 L-Histidine + 0.161028 L-Proline + 0.148326 L-Asparagine + 0.00793966 Co2+ + 0.307716 L-Valine + 0.186842 L-Threonine + 0.00793966 Calomide + 0.00793966 10-Formyltetrahydrofolate + 0.00793966 K+ + 0.00793966 Riboflavin + 0.0119325 dGTP + 0.00793966 Mg + 0.00793966 Spermidine + 0.270429 L-Isoleucine + 0.00793966 5-Methyltetrahydrofolate + 0.0119325 dCTP + 0.0149425 TTP + 0.00793966 Siroheme + 0.00180606 Bactoprenyl diphosphate + 0.00793966 Fe2+ + 0.00793966 fe3 + 0.00180606 tcam + 0.00793966 ACP + 0.00793966 2-Demethylmenaquinone 8 + 0.00793966 Menaquinone 8 + 0.00858713 phosphatidylethanolamine dioctadecanoyl + 0.00858713 Phosphatidylglycerol dioctadecanoyl + 0.00793966 Ubiquinone-8 + 0.00180606 Peptidoglycan polymer (n subunits) + 0.00180606 glycerol teichoic acid (n=45), linked, unsubstituted + 0.00180606 glycerol teichoic acid (n=45), linked, D-ala substituted + 0.00180606 glycerol teichoic acid (n=45), linked, glucose substituted + 0.00858713 Diisoheptadecanoylphosphatidylethanolamine + 0.00858713 Dianteisoheptadecanoylphosphatidylethanolamine + 0.00858713 Diisoheptadecanoylphosphatidylglycerol + 0.00858713 Dianteisoheptadecanoylphosphatidylglycerol + 0.00180606 Stearoyllipoteichoic acid (n=24), linked, unsubstituted + 0.00180606 Isoheptadecanoyllipoteichoic acid (n=24), linked, unsubstituted + 0.00180606 Anteisoheptadecanoyllipoteichoic acid (n=24), linked, unsubstituted + 0.00180606 Stearoyllipoteichoic acid (n=24), linked, glucose substituted + 0.00180606 Isoheptadecanoyllipoteichoic acid (n=24), linked, glucose substituted + 0.00180606 Anteisoheptadecanoyllipoteichoic acid (n=24), linked, glucose substituted + 0.00180606 Stearoyllipoteichoic acid (n=24), linked, N-acetyl-D-glucosamine + 0.00180606 Isoheptadecanoyllipoteichoic acid (n=24), linked, N-acetyl-D-glucosamine + 0.00180606 Anteisoheptadecanoyllipoteichoic acid (n=24), linked, N-acetyl-D-glucosamine + 0.00180606 Stearoyllipoteichoic acid (n=24), linked, D-alanine substituted + 0.00180606 Isoheptadecanoyllipoteichoic acid (n=24), linked, D-alanine substituted + 0.00180606 Anteisoheptadecanoyllipoteichoic acid (n=24), linked, D-alanine substituted + 0.00858713 Stearoylcardiolipin (B. subtilis) + 0.00858713 Isoheptadecanoylcardiolipin (B. subtilis) + 0.00858713 Anteisoheptadecanoylcardiolipin (B. subtilis) + Protein biosynthesis + DNA replication + RNA transcription => 45.354 H2O + 41.257 ADP + 41.2491 Phosphate + 0.184896 PPi + 0.00793966 Dimethylbenzimidazole + 0.00793966 Cobinamide + Biomass + 0.00793966 apo-ACP + 0.00722423 Peptidoglycan polymer (n-1 subunits)